Cationic antimicrobial peptide (CAMP) resistance - Streptococcus pneumoniae AP200 (serotype 11A)
KEGG pathway snp01503
Organism: Streptococcus pneumoniae AP200 (serotype 11A) (Prokaryotes > Bacteria > Bacilli > Streptococcus)
Projected from a reference pathway through KEGG orthologs, so not all of it need apply to this organism.
Class: Human Diseases > Drug resistance: antimicrobial

Cationic antimicrobial peptides (CAMPs) play an important role in host defense against microbial infection and are key components of the innate immune response. These are found among all classes of life ranging from prokaryotes to humans. In addition to the natural peptides, thousands of synthetic variants have been produced. CAMPs weaken the integrity of the bacterial inner and outer membranes and subsequently kill bacterial cells. On the other hand, bacteria have developed a number of mechanisms against CAMPs. These resistance mechanisms include decreased affinity to CAMPs by substitution of anionic cell surface constituents with cationic molecules; biosynthesis and crosslinking of cell envelope components; external trapping mechanisms that bind or neutralize the CAMPs by direct secretion of proteins, or the release of CAMPs binding molecules from the host cell surface; membrane efflux pumps; and production of peptidases.

Interactions and regulation (reference wiring, genes placed by orthology):
* SPAP_2224 [dltD] binds SPAP_2226 [dltB].
* SPAP_2225 [dltC] binds D-Alanine.

Genes:
* SPAP_2288: trypsin-like serine protease [K04771; EC 3.4.21.107]
* SPAP_0746: Peptidyl-prolyl cis-trans isomerase (rotamase) - cyclophilin family [K03767; EC 5.2.1.8]
* SPAP_2227: Non-ribosomal peptide synthetase modules-like protein [K03367; EC 6.1.1.13]
* SPAP_2226: Predicted membrane protein involved in D-alanine export [K03739]
* SPAP_2225: Acyl carrier protein [K14188; EC 6.1.1.13]
* SPAP_2224: Protein involved in D-alanine esterification of lipoteichoic acid and wall teichoic acid (D-alanine transfer protein) [K03740]
